blankName (SysBioChalmers/Yarrowia_Multifactor): Pyrimidine metabolism
Organism: Yarrowia lipolytica CLIB122
105 reactions and 31 genes.

reaction | equation | compartment | EC | gene rule | PMID
thioredoxin reductase (NADPH) | NADPH [mitochondrion] + H+_p+1 [mitochondrion] + TRX1-disulphide [mitochondrion] + 0.17968 prot_Q6C4U8 [cytoplasm] + 0.285652 prot_Q6C7L4 [cytoplasm] => NADP(+) [mitochondrion] + TRX1 [mitochondrion] | several | - | YALI0E23540g and YALI0D27126g | -
thioredoxin reductase (NADPH) | NADPH [mitochondrion] + H+_p+1 [mitochondrion] + TRX1-disulphide [mitochondrion] + 0.00349877 prot_Q6C399 [cytoplasm] + 0.015834 prot_Q6C5H4 [cytoplasm] => NADP(+) [mitochondrion] + TRX1 [mitochondrion] | several | - | YALI0E18029g and YALI0F01496g | -
UMP kinase (reversible) | UDP + ADP + 3.7102 prot_Q6C2B0 => ATP + UMP | cytoplasm | - | YALI0F09339g | -
UMP kinase | ATP + UMP + 0.0304595 prot_Q6C2B0 => UDP + ADP | cytoplasm | - | YALI0F09339g | -
5'-nucleotidase (UMP) | UMP + H2O + 0.476296 prot_Q6C090 => uridine + phosphate | cytoplasm | - | YALI0F26785g | -
uridine kinase (ATP:uridine) | ATP + uridine + 71.6015 prot_Q6C3Z7 => H+_p+1 + ADP + UMP | cytoplasm | - | YALI0E31009g | -
thioredoxin reductase (NADPH) | H+_p+1 + NADPH + TRX1-disulphide + 0.0945612 prot_Q6C399 + 0.285652 prot_Q6C7L4 => NADP(+) + TRX1 | cytoplasm | - | YALI0D27126g and YALI0F01496g | -
ribonucleoside-triphosphate reductase (CTP) | CTP + TRX1 + 0.226996 prot_Q6C399 => H2O + dCTP + TRX1-disulphide | cytoplasm | - | YALI0F01496g | -
dCTP deaminase | H+_p+1 + H2O + dCTP + 1.68782 prot_Q6CAZ2 => ammonium + dUTP | cytoplasm | - | YALI0C23210g | -
dUTP diphosphatase | H2O + dUTP + 0.48776 prot_Q6C141 => H+_p+1 + diphosphate + dUMP | cytoplasm | - | YALI0F19448g | -
cytidine deaminase | H+_p+1 + cytidine + H2O + 0.959201 prot_Q6C8T8 => uridine + ammonium | cytoplasm | - | YALI0D17072g | -
uridine kinase (GTP:uridine) | uridine + GTP + 71.6015 prot_Q6C3Z7 => H+_p+1 + UMP + GDP | cytoplasm | - | YALI0E31009g | -
cytosine deaminase | H+_p+1 + H2O + cytosine + 0.0264722 prot_Q6C0Q9 => ammonium + uracil | cytoplasm | - | YALI0F22517g | -
uracil phosphoribosyltransferase | PRPP + uracil + 1.09586 prot_Q6BZS4 => UMP + diphosphate | cytoplasm | - | YALI0F31273g | -
UTP:uridine 5'-phosphotransferase (reversible) | H+_p+1 + UDP + UMP + 81.6874 prot_Q6C3Z7 => uridine + UTP | cytoplasm | - | YALI0E31009g | -
UTP:uridine 5'-phosphotransferase | uridine + UTP + 71.6015 prot_Q6C3Z7 => H+_p+1 + UDP + UMP | cytoplasm | - | YALI0E31009g | -
dCMP deaminase | H+_p+1 + H2O + dCMP + 0.00687183 prot_Q6CAZ2 => ammonium + dUMP | cytoplasm | - | YALI0C23210g | -
thymidylate synthase | 5,10-methylenetetrahydrofolate + dUMP + 0.195075 prot_Q6CCB3 => dihydrofolic acid + dTMP | cytoplasm | - | YALI0C10901g | -
5'-nucleotidase (dTMP) | H2O + dTMP + 0.615051 prot_Q6C090 => phosphate + thymidine | cytoplasm | - | YALI0F26785g | -
thymidine phosphorylase | phosphate + thymidine + 0.0779856 prot_Q6BZX6 => 2-deoxy-D-ribofuranose 1-phosphate + thymine | cytoplasm | - | YALI0F30129g | -
thymidine phosphorylase (reversible) | 2-deoxy-D-ribofuranose 1-phosphate + thymine + 2.31606 prot_Q6BZX6 => phosphate + thymidine | cytoplasm | - | YALI0F30129g | -
deoxyuridine phosphorylase (reversible) | uracil + 2-deoxy-D-ribofuranose 1-phosphate + 2.31606 prot_Q6BZX6 => phosphate + 2'-deoxyuridine | cytoplasm | - | YALI0F30129g | -
deoxyuridine phosphorylase | phosphate + 2'-deoxyuridine + 0.0779856 prot_Q6BZX6 => uracil + 2-deoxy-D-ribofuranose 1-phosphate | cytoplasm | - | YALI0F30129g | -
dTMP kinase | ATP + dTMP + 0.0989885 prot_Q6CC22 => ADP + dTDP | cytoplasm | - | YALI0C13354g | -
dTMP kinase (reversible) | ADP + dTDP + 0.0782301 prot_Q6CC22 => ATP + dTMP | cytoplasm | - | YALI0C13354g | -
nucleoside diphosphate kinase | ATP + dTDP + 0.201669 prot_Q6C2B5 => ADP + dTTP | cytoplasm | - | YALI0F09229g | -
nucleoside diphosphate kinase (reversible) | ADP + dTTP + 0.33692 prot_Q6C2B5 => ATP + dTDP | cytoplasm | - | YALI0F09229g | -
dTDP phosphohydrolase | H2O + dTDP + 605.637 prot_Q6C586 => H+_p+1 + phosphate + dTMP | cytoplasm | - | YALI0E20163g | -
deoxycytidine deaminase | H+_p+1 + H2O + deoxycytidine + 14.9826 prot_Q6C8T8 => ammonium + 2'-deoxyuridine | cytoplasm | - | YALI0D17072g | -
dihydroorotase (reversible) | H+_p+1 + N-carbamoyl-L-aspartate + 0.120032 prot_Q6C0P7 => H2O + (S)-dihydroorotate | cytoplasm | - | YALI0F22781g | -
dihydroorotase | H2O + (S)-dihydroorotate + 0.0991311 prot_Q6C0P7 => H+_p+1 + N-carbamoyl-L-aspartate | cytoplasm | - | YALI0F22781g | -
orotidine-5'-phosphate decarboxylase | H+_p+1 + orotidine 5'-(dihydrogen phosphate) + 0.833323 prot_standard => UMP + CO2 | cytoplasm | - | - | -
ITP:uridine 5'-phosphotransferase (reversible) | H+_p+1 + UMP + IDP + 72.4517 prot_Q6C3Z7 => uridine + ITP | cytoplasm | - | YALI0E31009g | -
ITP:uridine 5'-phosphotransferase | uridine + ITP + 71.6015 prot_Q6C3Z7 => H+_p+1 + UMP + IDP | cytoplasm | - | YALI0E31009g | -
ATP:cytidine 5'-phosphotransferase (reversible) | H+_p+1 + ADP + CMP + 0.240355 prot_Q6BZQ3 => ATP + cytidine | cytoplasm | - | YALI0F31735g | -
cytidine kinase (GTP) | cytidine + GTP + 4.38559 prot_Q6C3Z7 => H+_p+1 + GDP + CMP | cytoplasm | - | YALI0E31009g | -
ATP:cytidine 5'-phosphotransferase (reversible) | H+_p+1 + ADP + CMP + 0.120384 prot_Q6C399 + 0.490255 prot_Q6CFU6 => ATP + cytidine | cytoplasm | - | YALI0B03630g and YALI0F01496g | -
ATP:cytidine 5'-phosphotransferase | ATP + cytidine + 0.22564 prot_Q6BZQ3 => H+_p+1 + ADP + CMP | cytoplasm | - | YALI0F31735g | -
UTP:cytidine 5'-phosphotransferase (reversible) | H+_p+1 + UDP + CMP + 60.8581 prot_Q6C3Z7 => cytidine + UTP | cytoplasm | - | YALI0E31009g | -
ATP:cytidine 5'-phosphotransferase | ATP + cytidine + 0.115297 prot_Q6C399 + 0.469537 prot_Q6CFU6 => H+_p+1 + ADP + CMP | cytoplasm | - | YALI0B03630g and YALI0F01496g | -
ITP:cytidine 5'-phosphotransferase (reversible) | H+_p+1 + IDP + CMP + 60.8581 prot_Q6C3Z7 => cytidine + ITP | cytoplasm | - | YALI0E31009g | -
UTP:cytidine 5'-phosphotransferase | cytidine + UTP + 4.38559 prot_Q6C3Z7 => H+_p+1 + UDP + CMP | cytoplasm | - | YALI0E31009g | -
dATP:cytidine 5'-phosphotransferase (reversible) | H+_p+1 + dADP + CMP + 60.8581 prot_Q6C3Z7 => cytidine + dATP | cytoplasm | - | YALI0E31009g | -
ITP:cytidine 5'-phosphotransferase | cytidine + ITP + 4.38559 prot_Q6C3Z7 => H+_p+1 + IDP + CMP | cytoplasm | - | YALI0E31009g | -
dATP:uridine 5'-phosphotransferase (reversible) | H+_p+1 + UMP + dADP + 81.6874 prot_Q6C3Z7 => uridine + dATP | cytoplasm | - | YALI0E31009g | -
dATP:uridine 5'-phosphotransferase | uridine + dATP + 71.6015 prot_Q6C3Z7 => H+_p+1 + UMP + dADP | cytoplasm | - | YALI0E31009g | -
dGTP:uridine 5'-phosphotransferase (reversible) | H+_p+1 + UMP + dGDP + 81.6874 prot_Q6C3Z7 => uridine + dGTP | cytoplasm | - | YALI0E31009g | -
dGTP:uridine 5'-phosphotransferase | uridine + dGTP + 71.6015 prot_Q6C3Z7 => H+_p+1 + UMP + dGDP | cytoplasm | - | YALI0E31009g | -
dGTP:cytidine 5'-phosphotransferase (reversible) | H+_p+1 + dGDP + CMP + 60.8581 prot_Q6C3Z7 => cytidine + dGTP | cytoplasm | - | YALI0E31009g | -
dATP:cytidine 5'-phosphotransferase | cytidine + dATP + 4.38559 prot_Q6C3Z7 => H+_p+1 + dADP + CMP | cytoplasm | - | YALI0E31009g | -
dTTP:cytidine 5'-phosphotransferase (reversible) | H+_p+1 + dTDP + CMP + 60.8581 prot_Q6C3Z7 => cytidine + dTTP | cytoplasm | - | YALI0E31009g | -
dGTP:cytidine 5'-phosphotransferase | cytidine + dGTP + 4.38559 prot_Q6C3Z7 => H+_p+1 + dGDP + CMP | cytoplasm | - | YALI0E31009g | -
dTTP:uridine 5'-phosphotransferase (reversible) | H+_p+1 + UMP + dTDP + 81.6874 prot_Q6C3Z7 => uridine + dTTP | cytoplasm | - | YALI0E31009g | -
dTTP:uridine 5'-phosphotransferase | uridine + dTTP + 71.6015 prot_Q6C3Z7 => H+_p+1 + UMP + dTDP | cytoplasm | - | YALI0E31009g | -
dCTP:uridine 5'-phosphotransferase (reversible) | H+_p+1 + UMP + dCDP + 81.6874 prot_Q6C3Z7 => uridine + dCTP | cytoplasm | - | YALI0E31009g | -
dCTP:uridine 5'-phosphotransferase | uridine + dCTP + 71.6015 prot_Q6C3Z7 => H+_p+1 + UMP + dCDP | cytoplasm | - | YALI0E31009g | -
dUTP:uridine 5'-phosphotransferase (reversible) | H+_p+1 + UMP + dUDP + 81.6874 prot_Q6C3Z7 => uridine + dUTP | cytoplasm | - | YALI0E31009g | -
dUTP:uridine 5'-phosphotransferase | uridine + dUTP + 71.6015 prot_Q6C3Z7 => H+_p+1 + UMP + dUDP | cytoplasm | - | YALI0E31009g | -
dCTP:cytidine 5'-phosphotransferase (reversible) | H+_p+1 + dCDP + CMP + 60.8581 prot_Q6C3Z7 => cytidine + dCTP | cytoplasm | - | YALI0E31009g | -
dTTP:cytidine 5'-phosphotransferase | cytidine + dTTP + 4.38559 prot_Q6C3Z7 => H+_p+1 + dTDP + CMP | cytoplasm | - | YALI0E31009g | -
dUTP:cytidine 5'-phosphotransferase (reversible) | H+_p+1 + dUDP + CMP + 60.8581 prot_Q6C3Z7 => cytidine + dUTP | cytoplasm | - | YALI0E31009g | -
dCTP:cytidine 5'-phosphotransferase | cytidine + dCTP + 4.38559 prot_Q6C3Z7 => H+_p+1 + dCDP + CMP | cytoplasm | - | YALI0E31009g | -
cytidylate kinase (dCMP) (reversible) | ADP + dCDP + 3.7551 prot_Q6C2B0 => ATP + dCMP | cytoplasm | - | YALI0F09339g | -
5'-nucleotidase (dCMP) | H2O + dCMP + 0.399163 prot_Q6C090 => phosphate + deoxycytidine | cytoplasm | - | YALI0F26785g | -
cytidylate kinase (dCMP) | ATP + dCMP + 0.0905441 prot_Q6C2B0 => ADP + dCDP | cytoplasm | - | YALI0F09339g | -
nucleoside diphosphate kinase | ATP + dCDP + 0.00228644 prot_Q6C2B5 => ADP + dCTP | cytoplasm | - | YALI0F09229g | -
nucleoside diphosphate kinase (reversible) | ADP + dCTP + 0.222974 prot_Q6C2B5 => ATP + dCDP | cytoplasm | - | YALI0F09229g | -
dUTP:cytidine 5'-phosphotransferase | cytidine + dUTP + 4.38559 prot_Q6C3Z7 => H+_p+1 + dUDP + CMP | cytoplasm | - | YALI0E31009g | -
uridylate kinase (dUMP) (reversible) | ADP + dUDP + 3.98176 prot_Q6C2B0 => ATP + dUMP | cytoplasm | - | YALI0F09339g | -
uridylate kinase (dUMP) | ATP + dUMP + 1.13961 prot_Q6C2B0 => ADP + dUDP | cytoplasm | - | YALI0F09339g | -
nucleoside diphosphate kinase | ATP + dUDP + 0.00228644 prot_Q6C2B5 => ADP + dUTP | cytoplasm | - | YALI0F09229g | -
nucleoside diphosphate kinase (reversible) | ADP + dUTP + 0.8862 prot_Q6C2B5 => ATP + dUDP | cytoplasm | - | YALI0F09229g | -
dCMP deaminase (reversible) | ammonium + dUMP + 132.515 prot_Q6CAZ2 => H+_p+1 + H2O + dCMP | cytoplasm | - | YALI0C23210g | -
dTTP nucleotidohydrolase | H2O + dTTP + 0.00685127 prot_Q6CBD9 => H+_p+1 + phosphate + dTDP | cytoplasm | - | YALI0C19712g | -
CTP synthase (glutamine) | L-glutamine + ATP + H2O + UTP + 0.878904 prot_Q6CFN6 => 2 H+_p+1 + ADP + phosphate + CTP + L-glutamate | cytoplasm | - | YALI0B05368g | -
nucleoside diphosphate kinase (reversible) | ADP + CTP + 0.0208176 prot_Q6C2B5 => ATP + CDP | cytoplasm | - | YALI0F09229g | -
cytidylate kinase (CMP) (reversible) | ADP + CDP + 3.64252 prot_Q6C2B0 => ATP + CMP | cytoplasm | - | YALI0F09339g | -
nucleoside diphosphatase | H2O + CDP + 154.602 prot_Q6CBD9 => H+_p+1 + phosphate + CMP | cytoplasm | - | YALI0C19712g | -
nucleoside diphosphate kinase | ATP + CDP + 0.00228644 prot_Q6C2B5 => ADP + CTP | cytoplasm | - | YALI0F09229g | -
nucleoside triphosphatase | H2O + CTP + 202.333 prot_Q6CBD9 => H+_p+1 + phosphate + CDP | cytoplasm | - | YALI0C19712g | -
ribonucleotide reductase | CDP + TRX1 + 0.416845 prot_Q6CAF2 => H2O + TRX1-disulphide + dCDP | cytoplasm | - | YALI0D03333g | -
ribonucleotide reductase | CDP + TRX1 + 0.213388 prot_Q6BZQ3 => H2O + TRX1-disulphide + dCDP | cytoplasm | - | YALI0F31735g | -
ribonucleotide reductase | CDP + TRX1 + 0.994078 prot_Q6CFU6 => H2O + TRX1-disulphide + dCDP | cytoplasm | - | YALI0B03630g | -
CTP synthase (NH3) | ATP + ammonium + UTP + 1.2598 prot_Q6CFN6 => 2 H+_p+1 + ADP + phosphate + CTP | cytoplasm | - | YALI0B05368g | -
nucleoside triphosphatase | H2O + UTP + 0.188244 prot_Q6CBD9 => H+_p+1 + UDP + phosphate | cytoplasm | - | YALI0C19712g | -
nucleoside-diphosphate kinase (ATP:UDP) (reversible) | ADP + UTP + 0.432095 prot_Q6C2B5 => UDP + ATP | cytoplasm | - | YALI0F09229g | -
ribonucleoside-triphosphate reductase (UTP) | UTP + TRX1 + 0.343533 prot_Q6C399 => H2O + dUTP + TRX1-disulphide | cytoplasm | - | YALI0F01496g | -
Uridine triphosphate pyrophosphohydrolase | H2O + UTP + 103.417 prot_Q6C6D8 => H+_p+1 + UMP + diphosphate | cytoplasm | - | YALI0E10307g | -
Uridine triphosphate pyrophosphohydrolase | H2O + UTP + 6.04211 prot_Q6CEE8 => H+_p+1 + UMP + diphosphate | cytoplasm | - | YALI0B16214g | -
dihydoorotic acid dehydrogenase | fumarate + (S)-dihydroorotate + 0.158995 prot_Q6C8K4 => orotate + succinate | cytoplasm | - | YALI0D18920g | -
orotate phosphoribosyltransferase (reversible) | PRPP + orotate + 0.609105 prot_P41923 => diphosphate + orotidine 5'-(dihydrogen phosphate) | cytoplasm | - | YALI0F21527g | -
orotate phosphoribosyltransferase | diphosphate + orotidine 5'-(dihydrogen phosphate) + 4.67676 prot_P41923 => PRPP + orotate | cytoplasm | - | YALI0F21527g | -
ribonucleotide reductase | UDP + TRX1 + 4.52317 prot_Q6C0B7 => H2O + TRX1-disulphide + dUDP | cytoplasm | - | YALI0F26125g | -
cytidylate kinase (CMP) | ATP + CMP + 0.0161213 prot_Q6C2B0 => ADP + CDP | cytoplasm | - | YALI0F09339g | -
carbamoyl-phosphate synthase (glutamine-hydrolysing) | L-glutamine + 2 ATP + bicarbonate + H2O + 3.6958 prot_Q6CAV8 => 2 H+_p+1 + 2 ADP + carbamoyl phosphate + phosphate + L-glutamate | cytoplasm | - | YALI0C23969g | -
aspartate carbamoyltransferase | L-aspartate + carbamoyl phosphate + 7.20012 prot_Q6CAV8 => H+_p+1 + N-carbamoyl-L-aspartate + phosphate | cytoplasm | - | YALI0C23969g | -
aspartate carbamoyltransferase | L-aspartate + carbamoyl phosphate + 0.504738 prot_Q6C9Y4 => H+_p+1 + N-carbamoyl-L-aspartate + phosphate | cytoplasm | - | YALI0D07370g | -
aspartate carbamoyltransferase | L-aspartate + carbamoyl phosphate + 0.159822 prot_Q6C6H5 => H+_p+1 + N-carbamoyl-L-aspartate + phosphate | cytoplasm | - | YALI0E09493g | -
carbamoyl-phosphate synthase (glutamine-hydrolysing) | L-glutamine + 2 ATP + bicarbonate + H2O + 0.294996 prot_Q6C9Y4 => 2 H+_p+1 + 2 ADP + carbamoyl phosphate + phosphate + L-glutamate | cytoplasm | - | YALI0D07370g | -
carbamoyl-phosphate synthase (glutamine-hydrolysing) | L-glutamine + 2 ATP + bicarbonate + H2O + 6.6251 prot_Q6C6H5 => 2 H+_p+1 + 2 ADP + carbamoyl phosphate + phosphate + L-glutamate | cytoplasm | - | YALI0E09493g | -
5'-nucleotidase (CMP) | H2O + CMP + 0.349138 prot_Q6C090 => cytidine + phosphate | cytoplasm | - | YALI0F26785g | -
nucleoside diphosphatase | UDP + H2O + 0.240599 prot_Q6CBD9 => H+_p+1 + UMP + phosphate | cytoplasm | - | YALI0C19712g | -
nucleoside-diphosphate kinase (ATP:UDP) | UDP + ATP + 0.00228644 prot_Q6C2B5 => ADP + UTP | cytoplasm | - | YALI0F09229g | -
ribonucleotide reductase | UDP [nucleus] + TRX1 [nucleus] + 0.338031 prot_Q6BZQ3 [cytoplasm] => dUDP [nucleus] + H2O [cytoplasm] + TRX1-disulphide [nucleus] | several | - | YALI0F31735g | -
ribonucleotide reductase | UDP [nucleus] + TRX1 [nucleus] + 0.254981 prot_Q6C399 [cytoplasm] + 1.03839 prot_Q6CFU6 [cytoplasm] => dUDP [nucleus] + H2O [cytoplasm] + TRX1-disulphide [nucleus] | several | - | YALI0B03630g and YALI0F01496g | -